AGORA2 Actinomyces meyeri DSM 20733: Vitamin B12 metabolism
Organism: Actinomyces meyeri DSM 20733
5 reactions.

1. Cobinamide adenyltransferase (CBIAT), EC 2.5.1.17
   ATP + Cobinamide + H+ ⇌ Adenosyl cobinamide + triphosphate(5-)  (cytosol)

2. Adenosyl cobinamide kinase (ADOCBIK), EC 2.7.1.156
   Adenosyl cobinamide + ATP → Adenosyl cobinamide phosphate + ADP + H+  (cytosol)

3. Adenosyl cobinamide phosphate guanyltransferase (ACBIPGT), EC 2.7.1.156
   Adenosyl cobinamide phosphate + GTP + H+ → Adenosine-GDP-cobinamide + Diphosphate  (cytosol)

4. Adenosylcobalamin 5-phosphate synthase (ADOCBLS), EC 3.1.3.73
   Adenosine-GDP-cobinamide + N1-(alpha-D-ribosyl)-5,6-dimethylbenzimidazole → Adenosylcobalamin + GMP + H+  (cytosol)

5. alpha-ribazole 5-phosphate phosphatase (RZ5PP), EC 3.1.3.-
   N1-(5-Phospho-alpha-D-ribosyl)-5,6-dimethylbenzimidazole + H2O → phosphate + N1-(alpha-D-ribosyl)-5,6-dimethylbenzimidazole  (cytosol)